Model Exported from COBRA Toolbox (emilpaulitz/PCM): MetaCyc:phytyl diphosphate biosynthesis
Organism: an organism or community that the file does not name
30 reactions and 10 genes.

1. dihydrogeranylgeranyl-diphosphate:NADP+ oxidoreductase, EC 1.3.1.-
   NADPH + 4 H+, proton + Geranylgeranyl_diphosphate + 15.0863 prot_O48741 => NADP+ + Dihydrogeranylgeranyl diphosphate  (chloroplast)
   Genes: At1g03630
   Note: Imported from aragem model, gpr from Uniprot

2. tetrahydrogeranylgeranyl-diphosphate:NADP+ oxidoreductase, EC 1.3.1.-
   NADPH + H+, proton + Dihydrogeranylgeranyl diphosphate + 15.0863 prot_O48741 => NADP+ + Tetrahydrogeranylgeranyl diphosphate  (chloroplast)
   Genes: At1g03630
   Note: Imported from aragem model, gpr from Uniprot

3. phytyl-diphosphate:NADP+ oxidoreductase, EC 1.3.1.-
   NADPH + Tetrahydrogeranylgeranyl diphosphate + 15.0863 prot_O48741 => NADP+ + 2 H+, proton + [PR010401] Phytyl_diphosphate  (chloroplast)
   Genes: At1g03630
   Note: Imported from aragem model, gpr from Uniprot

4. dihydrogeranylgeranyl-diphosphate:NADP+ oxidoreductase, EC 1.3.1.-
   NADPH + 4 H+, proton + Geranylgeranyl_diphosphate + 14.3613 prot_Q42536 => NADP+ + Dihydrogeranylgeranyl diphosphate  (chloroplast)
   Genes: At5g54190
   Note: Imported from aragem model, gpr from Uniprot

5. tetrahydrogeranylgeranyl-diphosphate:NADP+ oxidoreductase, EC 1.3.1.-
   NADPH + H+, proton + Dihydrogeranylgeranyl diphosphate + 14.3613 prot_Q42536 => NADP+ + Tetrahydrogeranylgeranyl diphosphate  (chloroplast)
   Genes: At5g54190
   Note: Imported from aragem model, gpr from Uniprot

6. phytyl-diphosphate:NADP+ oxidoreductase, EC 1.3.1.-
   NADPH + Tetrahydrogeranylgeranyl diphosphate + 14.3613 prot_Q42536 => NADP+ + 2 H+, proton + [PR010401] Phytyl_diphosphate  (chloroplast)
   Genes: At5g54190
   Note: Imported from aragem model, gpr from Uniprot

7. dihydrogeranylgeranyl-diphosphate:NADP+ oxidoreductase, EC 1.3.1.-
   NADPH + 4 H+, proton + Geranylgeranyl_diphosphate + 3.60375 prot_Q9LMR3 => NADP+ + Dihydrogeranylgeranyl diphosphate  (chloroplast)
   Genes: At1g15710
   Note: Imported from aragem model, gpr from Uniprot

8. tetrahydrogeranylgeranyl-diphosphate:NADP+ oxidoreductase, EC 1.3.1.-
   NADPH + H+, proton + Dihydrogeranylgeranyl diphosphate + 3.60375 prot_Q9LMR3 => NADP+ + Tetrahydrogeranylgeranyl diphosphate  (chloroplast)
   Genes: At1g15710
   Note: Imported from aragem model, gpr from Uniprot

9. phytyl-diphosphate:NADP+ oxidoreductase, EC 1.3.1.-
   NADPH + Tetrahydrogeranylgeranyl diphosphate + 3.60375 prot_Q9LMR3 => NADP+ + 2 H+, proton + [PR010401] Phytyl_diphosphate  (chloroplast)
   Genes: At1g15710
   Note: Imported from aragem model, gpr from Uniprot

10. dihydrogeranylgeranyl-diphosphate:NADP+ oxidoreductase, EC 1.3.1.-
   NADPH + 4 H+, proton + Geranylgeranyl_diphosphate + 3.43906 prot_Q9ZUC1 => NADP+ + Dihydrogeranylgeranyl diphosphate  (chloroplast)
   Genes: At1g23740
   Note: Imported from aragem model, gpr from Uniprot

11. tetrahydrogeranylgeranyl-diphosphate:NADP+ oxidoreductase, EC 1.3.1.-
   NADPH + H+, proton + Dihydrogeranylgeranyl diphosphate + 3.43906 prot_Q9ZUC1 => NADP+ + Tetrahydrogeranylgeranyl diphosphate  (chloroplast)
   Genes: At1g23740
   Note: Imported from aragem model, gpr from Uniprot

12. phytyl-diphosphate:NADP+ oxidoreductase, EC 1.3.1.-
   NADPH + Tetrahydrogeranylgeranyl diphosphate + 3.43906 prot_Q9ZUC1 => NADP+ + 2 H+, proton + [PR010401] Phytyl_diphosphate  (chloroplast)
   Genes: At1g23740
   Note: Imported from aragem model, gpr from Uniprot

13. dihydrogeranylgeranyl-diphosphate:NADP+ oxidoreductase, EC 1.3.1.-
   NADPH + 4 H+, proton + Geranylgeranyl_diphosphate + 0.344018 prot_Q9CA67 => NADP+ + Dihydrogeranylgeranyl diphosphate  (chloroplast)
   Genes: At1g74470
   Note: Imported from aragem model, gpr from Uniprot

14. tetrahydrogeranylgeranyl-diphosphate:NADP+ oxidoreductase, EC 1.3.1.-
   NADPH + H+, proton + Dihydrogeranylgeranyl diphosphate + 0.344018 prot_Q9CA67 => NADP+ + Tetrahydrogeranylgeranyl diphosphate  (chloroplast)
   Genes: At1g74470
   Note: Imported from aragem model, gpr from Uniprot

15. phytyl-diphosphate:NADP+ oxidoreductase, EC 1.3.1.-
   NADPH + Tetrahydrogeranylgeranyl diphosphate + 0.344018 prot_Q9CA67 => NADP+ + 2 H+, proton + [PR010401] Phytyl_diphosphate  (chloroplast)
   Genes: At1g74470
   Note: Imported from aragem model, gpr from Uniprot

16. dihydrogeranylgeranyl-diphosphate:NADP+ oxidoreductase, EC 1.3.1.-
   NADPH + 4 H+, proton + Geranylgeranyl_diphosphate + 3.38368 prot_Q9SLA8 => NADP+ + Dihydrogeranylgeranyl diphosphate  (chloroplast)
   Genes: At2g05990
   Note: Imported from aragem model, gpr from Uniprot

17. tetrahydrogeranylgeranyl-diphosphate:NADP+ oxidoreductase, EC 1.3.1.-
   NADPH + H+, proton + Dihydrogeranylgeranyl diphosphate + 3.38368 prot_Q9SLA8 => NADP+ + Tetrahydrogeranylgeranyl diphosphate  (chloroplast)
   Genes: At2g05990
   Note: Imported from aragem model, gpr from Uniprot

18. phytyl-diphosphate:NADP+ oxidoreductase, EC 1.3.1.-
   NADPH + Tetrahydrogeranylgeranyl diphosphate + 3.38368 prot_Q9SLA8 => NADP+ + 2 H+, proton + [PR010401] Phytyl_diphosphate  (chloroplast)
   Genes: At2g05990
   Note: Imported from aragem model, gpr from Uniprot

19. dihydrogeranylgeranyl-diphosphate:NADP+ oxidoreductase, EC 1.3.1.-
   NADPH + 4 H+, proton + Geranylgeranyl_diphosphate + 21.834 prot_Q9LVI9 => NADP+ + Dihydrogeranylgeranyl diphosphate  (chloroplast)
   Genes: At3g17810
   Note: Imported from aragem model, gpr from Uniprot

20. tetrahydrogeranylgeranyl-diphosphate:NADP+ oxidoreductase, EC 1.3.1.-
   NADPH + H+, proton + Dihydrogeranylgeranyl diphosphate + 21.834 prot_Q9LVI9 => NADP+ + Tetrahydrogeranylgeranyl diphosphate  (chloroplast)
   Genes: At3g17810
   Note: Imported from aragem model, gpr from Uniprot

21. phytyl-diphosphate:NADP+ oxidoreductase, EC 1.3.1.-
   NADPH + Tetrahydrogeranylgeranyl diphosphate + 21.834 prot_Q9LVI9 => NADP+ + 2 H+, proton + [PR010401] Phytyl_diphosphate  (chloroplast)
   Genes: At3g17810
   Note: Imported from aragem model, gpr from Uniprot

22. dihydrogeranylgeranyl-diphosphate:NADP+ oxidoreductase, EC 1.3.1.-
   NADPH + 4 H+, proton + Geranylgeranyl_diphosphate + 10.2514 prot_Q9SV68 => NADP+ + Dihydrogeranylgeranyl diphosphate  (chloroplast)
   Genes: At4g13010
   Note: Imported from aragem model, gpr from Uniprot

23. tetrahydrogeranylgeranyl-diphosphate:NADP+ oxidoreductase, EC 1.3.1.-
   NADPH + H+, proton + Dihydrogeranylgeranyl diphosphate + 10.2514 prot_Q9SV68 => NADP+ + Tetrahydrogeranylgeranyl diphosphate  (chloroplast)
   Genes: At4g13010
   Note: Imported from aragem model, gpr from Uniprot

24. phytyl-diphosphate:NADP+ oxidoreductase, EC 1.3.1.-
   NADPH + Tetrahydrogeranylgeranyl diphosphate + 10.2514 prot_Q9SV68 => NADP+ + 2 H+, proton + [PR010401] Phytyl_diphosphate  (chloroplast)
   Genes: At4g13010
   Note: Imported from aragem model, gpr from Uniprot

25. dihydrogeranylgeranyl-diphosphate:NADP+ oxidoreductase, EC 1.3.1.-
   NADPH + 4 H+, proton + Geranylgeranyl_diphosphate + 5.46766 prot_P21218 => NADP+ + Dihydrogeranylgeranyl diphosphate  (chloroplast)
   Genes: At4g27440
   Note: Imported from aragem model, gpr from Uniprot

26. tetrahydrogeranylgeranyl-diphosphate:NADP+ oxidoreductase, EC 1.3.1.-
   NADPH + H+, proton + Dihydrogeranylgeranyl diphosphate + 5.46766 prot_P21218 => NADP+ + Tetrahydrogeranylgeranyl diphosphate  (chloroplast)
   Genes: At4g27440
   Note: Imported from aragem model, gpr from Uniprot

27. phytyl-diphosphate:NADP+ oxidoreductase, EC 1.3.1.-
   NADPH + Tetrahydrogeranylgeranyl diphosphate + 5.46766 prot_P21218 => NADP+ + 2 H+, proton + [PR010401] Phytyl_diphosphate  (chloroplast)
   Genes: At4g27440
   Note: Imported from aragem model, gpr from Uniprot

28. dihydrogeranylgeranyl-diphosphate:NADP+ oxidoreductase, EC 1.3.1.-
   NADPH + 4 H+, proton + Geranylgeranyl_diphosphate + 2.34378 prot_Q1H537 => NADP+ + Dihydrogeranylgeranyl diphosphate  (chloroplast)
   Genes: At5g18660
   Note: Imported from aragem model, gpr from Uniprot

29. tetrahydrogeranylgeranyl-diphosphate:NADP+ oxidoreductase, EC 1.3.1.-
   NADPH + H+, proton + Dihydrogeranylgeranyl diphosphate + 2.34378 prot_Q1H537 => NADP+ + Tetrahydrogeranylgeranyl diphosphate  (chloroplast)
   Genes: At5g18660
   Note: Imported from aragem model, gpr from Uniprot

30. phytyl-diphosphate:NADP+ oxidoreductase, EC 1.3.1.-
   NADPH + Tetrahydrogeranylgeranyl diphosphate + 2.34378 prot_Q1H537 => NADP+ + 2 H+, proton + [PR010401] Phytyl_diphosphate  (chloroplast)
   Genes: At5g18660
   Note: Imported from aragem model, gpr from Uniprot